AGORA2 Escherichia coli 5 2239: Drug metabolism (part 1 of 2)
Organism: Escherichia coli 5 2239
184 reactions and 5 genes.

reaction | equation | compartment | EC | gene rule | PMID
1HIBUP_S_GLCAASE: 1-hydroxy S-ibuprofen beta-glucuronidase | 1-hydroxy S-ibuprofen-glucuronide + H2O => 1-hydroxy S-ibuprofen + D-glucuronate + H+ | cytosol | - | 1005452.3.2421_56.peg or 1005452.3.2422_56.peg | -
1HMDGLUC_GLCAASE: 1-OH-midazolam-glucuronide beta-glucuronidase | 1-OH-midazolam-glucuronide + H2O => 1-OH-midazolam + D-glucuronate | cytosol | - | 1005452.3.2421_56.peg or 1005452.3.2422_56.peg | -
2HATVACIDGLUC_GLCAASE: 2-hydroxy-atorvastatin-acyl-glucuronide beta-glucuronidase | 2-hydroxy-atorvastatin-acyl-glucuronide + H2O => 2-hydroxy-atorvastatin-acid / ortho-hydroxy-atorvastatin acid + D-glucuronate + H+ | cytosol | - | 1005452.3.2421_56.peg or 1005452.3.2422_56.peg | -
2HATVLACGLUC_GLCAASE: 2-hydroxy-atorvastatin-lactone-glucuronide beta-glucuronidase | 2-hydroxy-atorvastatin-lactone-glucuronide + H2O => 2-hydroxy-atorvastatin-lactone / ortho-hydroxy-atorvastatin lactone + D-glucuronate | cytosol | - | 1005452.3.2421_56.peg or 1005452.3.2422_56.peg | -
2HIBUP_S_GLCAASE: 2-hydroxy-S-ibuprofen beta-glucuronidase | 2-hydroxy S-ibuprofen-glucuronide + H2O => 2-hydroxy-S-ibuprofen + D-glucuronate + H+ | cytosol | - | 1005452.3.2421_56.peg or 1005452.3.2422_56.peg | -
2OH_CBZ_GLC_GLCAASE: 2-Hydroxy Carbamazepine Glucuronide beta-glucuronidase | 2-Hydroxy Carbamazepine Glucuronide + H2O => 2-Hydroxycarbamazepine + D-glucuronate | cytosol | - | 1005452.3.2421_56.peg or 1005452.3.2422_56.peg | -
2OH_MTZ_GLC_GLCAASE: 2-Hydroxymetronidazole Glucuronide beta-glucuronidase | 2-Hydroxymetronidazole Glucuronide + H2O => 2-Hydroxymetronidazole + D-glucuronate | cytosol | - | 1005452.3.2421_56.peg or 1005452.3.2422_56.peg | -
3HIBUP_S_GLCAASE: 3-hydroxy S-ibuprofen beta-glucuronidase | 3-hydroxy S-ibuprofen-glucuronide + H2O => 3-hydroxy S-ibuprofen + D-glucuronate + H+ | cytosol | - | 1005452.3.2421_56.peg or 1005452.3.2422_56.peg | -
3OH_CBZ_GLC_GLCAASE: 3-Hydroxy Carbamazepine Glucuronide beta-glucuronidase | 3-Hydroxy Carbamazepine Glucuronide + H2O => 3-Hydroxycarbamazepine + D-glucuronate | cytosol | - | 1005452.3.2421_56.peg or 1005452.3.2422_56.peg | -
3OH_DLOR_GLC_GLCAASE: 3-Hydroxydesloratadine Glucuronide beta-glucuronidase | 3-Hydroxydesloratadine Glucuronide + H2O => 3-Hydroxydesloratadine + D-glucuronate | cytosol | - | 1005452.3.2421_56.peg or 1005452.3.2422_56.peg | -
3OH_MDEA_GLC_GLCAASE: 3-Hydroxy N-Desethylamiodarone Glucuronide (3-Hydroxy_MDEA_Glc) (M15) beta-glucuronidase | 3-Hydroxy N-Desethylamiodarone Glucuronide (3-Hydroxy_MDEA_Glc) (M15) + H2O => 3-Hydroxy N-Desethylamiodarone (3-Hydroxy_MDEA) (M8) + D-glucuronate | cytosol | - | 1005452.3.2421_56.peg or 1005452.3.2422_56.peg | -
3OH_MXN_GLC_GLCAASE: 3-Hydroxymorphinan O-Glucuronide beta-glucuronidase | 3-Hydroxymorphinan O-Glucuronide + H2O => 3-Hydroxymorphinan + D-glucuronate | cytosol | - | 1005452.3.2421_56.peg or 1005452.3.2422_56.peg | -
4DH_TPNO_1GLC_GLCAASE: 4-Dehydroxytempol 1-O-Glucuronide beta-glucuronidase | 4-Dehydroxytempol 1-O-Glucuronide + H2O => 4-Dehydroxytempol + D-glucuronate + H+ | cytosol | - | 1005452.3.2421_56.peg or 1005452.3.2422_56.peg | -
4HMDGLUC_GLCAASE: 4-OH-midazolam-glucuronide beta-glucuronidase | 4-OH-midazolam-glucuronide + H2O => 4-OH-midazolam + D-glucuronate | cytosol | - | 1005452.3.2421_56.peg or 1005452.3.2422_56.peg | -
4OH_DCF_GLC_GLCAASE: 4-Hydroxydiclofenac Glucuronide beta-glucuronidase | 4-Hydroxydiclofenac Glucuronide + H2O => 4-Hydroxydiclofenac + D-glucuronate + H+ | cytosol | - | 1005452.3.2421_56.peg or 1005452.3.2422_56.peg | -
4OH_KP_GLC_GLCAASE: 4-Hydroxybenzyl Ketoprofen Glucuronide beta-glucuronidase | 4-Hydroxybenzyl Ketoprofen Glucuronide + H2O => 4-Hydroxybenzyl Ketoprofen + D-glucuronate + H+ | cytosol | - | 1005452.3.2421_56.peg or 1005452.3.2422_56.peg | -
4OH_LEVOLE_GLC_GLCAASE: 4-Hydroxy Levamisole Glucuronide beta-glucuronidase | 4-Hydroxy Levamisole Glucuronide + H2O => 4-Hydroxy Levamisole (M1) + D-glucuronate | cytosol | - | 1005452.3.2421_56.peg or 1005452.3.2422_56.peg | -
4OH_METH_GLC_GLCAASE: 4-Hydroxymethamphetamine Glucuronide beta-glucuronidase | 4-Hydroxymethamphetamine Glucuronide + H2O => 4-Hydroxymethamphetamine + D-glucuronate + H+ | cytosol | - | 1005452.3.2421_56.peg or 1005452.3.2422_56.peg | -
4OH_PROPL_GLC_GLCAASE: 4-Hydroxypropranolol Glucuronide beta-glucuronidase | 4-Hydroxypropranolol Glucuronide + H2O => 4-Hydroxypropanolol + D-glucuronate | cytosol | - | 1005452.3.2421_56.peg or 1005452.3.2422_56.peg | -
4OH_TRZ_GLC_GLCAASE: 4-Hydroxy Triazolam Glucuronide beta-glucuronidase | 4-Hydroxy Triazolam Glucuronide + H2O => 4-Hydroxytriazolam + D-glucuronate | cytosol | - | 1005452.3.2421_56.peg or 1005452.3.2422_56.peg | -
4OH_VCZ_GLC_GLCAASE: 4-Hydroxyvoriconazole Glucuronide beta-glucuronidase | 4-Hydroxyvoriconazole Glucuronide + H2O => 4-Hydroxyvoriconazole + D-glucuronate + H+ | cytosol | - | 1005452.3.2421_56.peg or 1005452.3.2422_56.peg | -
5OHFVSGLU_GLCAASE: 5-hydroxy-fluvastatin-glucuronide beta-glucuronidase | 5-hydroxy-fluvastatin-glucuronide + H2O => 5-hydroxy-fluvastatin + D-glucuronate | cytosol | - | 1005452.3.2421_56.peg or 1005452.3.2422_56.peg | -
5OH_SULFP_GLC_GLCAASE: 5-Hydroxy-Sulfapyridine-O-Glucuronide beta-glucuronidase | 5-Hydroxy-Sulfapyridine-O-Glucuronide + H2O => 5-Hydroxy-Sulfapyridine + D-glucuronate + H+ | cytosol | - | 1005452.3.2421_56.peg or 1005452.3.2422_56.peg | -
6BHGLZGLC_GLCAASE: 6-beta-OH-gliclazide-glucuronide beta-glucuronidase | 6-beta-OH-gliclazide-glucuronide + H2O => 6-beta-OH-gliclazide + D-glucuronate | cytosol | - | 1005452.3.2421_56.peg or 1005452.3.2422_56.peg | -
6OHFVSGLU_GLCAASE: 6-hydroxy-fluvastatin-glucuronide beta-glucuronidase | 6-hydroxy-fluvastatin-glucuronide + H2O => 6-hydroxy-fluvastatin + D-glucuronate | cytosol | - | 1005452.3.2421_56.peg or 1005452.3.2422_56.peg | -
7BHGLZ_GLCAASE: 7-beta-OH-gliclazide beta-glucuronidase | 7-beta-OH-gliclazide-glucuronide + H2O => 7-beta-OH-gliclazide + D-glucuronate | cytosol | - | 1005452.3.2421_56.peg or 1005452.3.2422_56.peg | -
7OH_EFV_GLC_GLCAASE: 7-hydroxy-Efavirenz Glucuronide beta-glucuronidase | 7-hydroxy-Efavirenz Glucuronide + H2O => 7-hydroxy-Efavirenz + D-glucuronate + H+ | cytosol | - | 1005452.3.2421_56.peg or 1005452.3.2422_56.peg | -
814DIOH_EFV_GLC_GLCAASE: 8 14-Dihydroxyefavirenz Glucuronide beta-glucuronidase | 8,14-Dihydroxyefavirenz Glucuronide + H2O => 8,14-Dihydroxyefavirenz + D-glucuronate + H+ | cytosol | - | 1005452.3.2421_56.peg or 1005452.3.2422_56.peg | -
8OH_EFV_GLC_GLCAASE: 8-hydroxy-Efavirenz Glucuronide beta-glucuronidase | 8-hydroxy-Efavirenz Glucuronide + H2O => 8-hydroxy-Efavirenz + D-glucuronate + H+ | cytosol | - | 1005452.3.2421_56.peg or 1005452.3.2422_56.peg | -
AC5ASAc: 5-aminosalicylic acid acetylation | 5-Aminosalicylic Acid (Mesalamine) + Acetyl-CoA => N-Acetyl-5-Aminosalicylic Acid + CoA | cytosol | - | 1005452.3.2233_48.peg or 1005452.3.2234_48.peg | -
ACMPGLU_GLCAASE: Acetaminophen glucuronide beta-glucuronidase | Acetaminophen glucuronide + H2O => acetaminophen/ paracetamol + D-glucuronate | cytosol | - | 1005452.3.2421_56.peg or 1005452.3.2422_56.peg | -
ACMP_GLC_GLCAASE: Acetaminophen Glucuronide beta-glucuronidase | Acetaminophen Glucuronide + H2O => acetaminophen/ paracetamol + D-glucuronate | cytosol | - | 1005452.3.2421_56.peg or 1005452.3.2422_56.peg | -
AC_AMN_B_GLY_GLC_GLCAASE: Acetyl 4-Aminobenzoylglycine Glucuronide beta-glucuronidase | Acetyl 4-Aminobenzoylglycine Glucuronide + H2O => Acetyl 4-Aminobenzoylglycine + D-glucuronate | cytosol | - | 1005452.3.2421_56.peg or 1005452.3.2422_56.peg | -
ALKP_R788epp: Glycerone Phosphate Phosphohydrolase (Fostamatinib), periplasmatic | O2 [periplasm] + R788 (Fostamatinib) [periplasm] => CO2 [periplasm] + H+ [cytosol] + phosphate [cytosol] + R406 [periplasm] | several | - | - | -
ALPZ_4OH_GLC_GLCAASE: 4-Hydroxyalprazolam Glucuronide beta-glucuronidase | 4-Hydroxyalprazolam Glucuronide + H2O => 4-Hydroxyalprazolam + D-glucuronate | cytosol | - | 1005452.3.2421_56.peg or 1005452.3.2422_56.peg | -
ALPZ_AOH_GLC_GLCAASE: Alpha-Hydroxyalprazolam Glucuronide beta-glucuronidase | Alpha-Hydroxyalprazolam Glucuronide + H2O => Alpha-Hydroxyalprazolam + D-glucuronate | cytosol | - | 1005452.3.2421_56.peg or 1005452.3.2422_56.peg | -
AM14_GLC_GLCAASE: Desmethylalfentanil Glucuronide (AM14 Glucuronide) beta-glucuronidase | Desmethylalfentanil Glucuronide (AM14 Glucuronide) + H2O => Desmethylalfentanil (AM14) + D-glucuronate + H+ | cytosol | - | 1005452.3.2421_56.peg or 1005452.3.2422_56.peg | -
AM1CGLC_GLCAASE: AM1c-glucuronide (cyclosporine) beta-glucuronidase | AM1c-glucuronide (cyclosporine) + H2O => AM1c (cyclosporine) + D-glucuronate | cytosol | - | 1005452.3.2421_56.peg or 1005452.3.2422_56.peg | -
AM5_GLC_GLCAASE: N-(4-Hydroxyphenyl)Propanamide Glucuronide (AM5 Glucuronide) beta-glucuronidase | N-(4-Hydroxyphenyl)Propanamide Glucuronide (AM5 Glucuronide) + H2O => N-(4-Hydroxyphenyl)Propanamide (AM5) + D-glucuronate + H+ | cytosol | - | 1005452.3.2421_56.peg or 1005452.3.2422_56.peg | -
AM6_GLC_GLCAASE: Desmethylnoralfentanil Glucuronide (AM6 Glucuronide) beta-glucuronidase | Desmethylnoralfentanil Glucuronide (AM6 Glucuronide) + H2O => Desmethylnoralfentanil (AM6) + D-glucuronate + H+ | cytosol | - | 1005452.3.2421_56.peg or 1005452.3.2422_56.peg | -
AMIO_C_GLC_GLCAASE: Carboxylamiodarone Glucuronide (M19) beta-glucuronidase | Carboxylamiodarone Glucuronide (M19) + H2O => Carboxylamiodarone (M12) + D-glucuronate + H+ | cytosol | - | 1005452.3.2421_56.peg or 1005452.3.2422_56.peg | -
AMIO_GLC_GLCAASE: Amiodarone Glucuronide (M16) beta-glucuronidase | Amiodarone Glucuronide (M16) + H2O => Amiodarone + D-glucuronate + H+ | cytosol | - | 1005452.3.2421_56.peg or 1005452.3.2422_56.peg | -
AMNTD_M6_GLC_GLCAASE: Amantadine M6 Glucuronide beta-glucuronidase | Amantadine M6 Glucuronide + H2O => Oxidation Product Of M3 M6 + D-glucuronate | cytosol | - | 1005452.3.2421_56.peg or 1005452.3.2422_56.peg | -
AMN_B_GLY_GLC_GLCAASE: 4-Aminobenzoylglycine Glucuronide beta-glucuronidase | 4-Aminobenzoylglycine Glucuronide + H2O => 4-Aminobenzoylglycine + D-glucuronate | cytosol | - | 1005452.3.2421_56.peg or 1005452.3.2422_56.peg | -
ATVACYLGLUC_GLCAASE: atorvastatin-acyl-glucuronide / G2 beta-glucuronidase | atorvastatin-acyl-glucuronide / G2 => atorvastatin-lactone + D-glucuronate | cytosol | - | 1005452.3.2421_56.peg or 1005452.3.2422_56.peg | -
ATVETHGLUC_GLCAASE: atorvastatin-ether-glucuronide -G1 beta-glucuronidase | atorvastatin-ether-glucuronide -G1 + 2 H2O => atorvastatin-acid + 2 D-glucuronate | cytosol | - | 1005452.3.2421_56.peg or 1005452.3.2422_56.peg | -
ATVLACGLUC_GLCAASE: atorvastatin-lactone-ether-glucuronide / G3 beta-glucuronidase | atorvastatin-lactone-ether-glucuronide / G3 + H2O => atorvastatin-lactone + D-glucuronate | cytosol | - | 1005452.3.2421_56.peg or 1005452.3.2422_56.peg | -
BHPM_GLC_GLCAASE: Bis-(P-Hydroxy-Phenyl)-Pyridyl-2-Methane Glucuronide beta-glucuronidase | Bis-(P-Hydroxy-Phenyl)-Pyridyl-2-Methane Glucuronide + H2O => (Bis-(P-Hydroxyphenyl)-Pyridyl-2-Methane + D-glucuronate + H+ | cytosol | - | 1005452.3.2421_56.peg or 1005452.3.2422_56.peg | -
BILR_M10_GLCAASE: BILR M10 beta-glucuronidase | BILR M10 + H2O => BILR 355 + D-glucuronate + H+ | cytosol | - | 1005452.3.2421_56.peg or 1005452.3.2422_56.peg | -
BILR_M12_GLCAASE: BILR M12 beta-glucuronidase | BILR M12 + H2O => BILR M7 + D-glucuronate + H+ | cytosol | - | 1005452.3.2421_56.peg or 1005452.3.2422_56.peg | -
BILR_M15_GLCAASE: BILR M15 beta-glucuronidase | BILR M15 + H2O => BILR M14 + D-glucuronate + H+ | cytosol | - | 1005452.3.2421_56.peg or 1005452.3.2422_56.peg | -
BILR_M16_GLCAASE: BILR M16 beta-glucuronidase | BILR M16 + H2O => BILR 355 + D-glucuronate + H+ | cytosol | - | 1005452.3.2421_56.peg or 1005452.3.2422_56.peg | -
BSN_GLC_GLCAASE: Bosentan Glucuronide beta-glucuronidase | Bosentan Glucuronide + H2O => Bosentan + D-glucuronate + H+ | cytosol | - | 1005452.3.2421_56.peg or 1005452.3.2422_56.peg | -
BZ_GLC_GLCAASE: Benzoic Acid Glucuronide beta-glucuronidase | Benzoic Acid Glucuronide + H2O => benzoate + D-glucuronate + H+ | cytosol | - | 1005452.3.2421_56.peg or 1005452.3.2422_56.peg | -
CAP_NRepp: Chloramphenicol Microbiota nitroreduction, periplasmatic | Chloramphenicol [periplasm] + H+ [cytosol] + NADPH [cytosol] <=> H2O [cytosol] + NADP+ [cytosol] + Nitrosochloramphenicol [periplasm] | several | - | - | -
CARIBUP_S_GLCAASE: S-carboxy ibuprofen beta-glucuronidase | S-carboxy ibuprofen glucuronide + H2O => S-carboxy ibuprofen + D-glucuronate + H+ | cytosol | - | 1005452.3.2421_56.peg or 1005452.3.2422_56.peg | -
CBZ_GLC_GLCAASE: Carbamazepine Glucuronide beta-glucuronidase | Carbamazepine Glucuronide + H2O => Carbamazepine + D-glucuronate | cytosol | - | 1005452.3.2421_56.peg or 1005452.3.2422_56.peg | -
CCOuqpp: Cytochrome Cbb3 oxidase (Ubiquinol), periplasmatic | 4 H+ [cytosol] + 0.5 O2 [cytosol] + Ubiquinol-8 [cytosol] => H2O [cytosol] + 4 H+ [periplasm] + Ubiquinone-8 [cytosol] | several | - | - | -
CD6168_GLC_GLCAASE: CD6168 Glucuronide beta-glucuronidase | CD6168 Glucuronide + H2O => CD6168 + D-glucuronate + 2 H+ | cytosol | - | 1005452.3.2421_56.peg or 1005452.3.2422_56.peg | -
CHLPHNCL_GLC_GLCAASE: Chloramphenicol 3-Glucuronide beta-glucuronidase | Chloramphenicol 3-Glucuronide + H2O => Chloramphenicol + D-glucuronate | cytosol | - | 1005452.3.2421_56.peg or 1005452.3.2422_56.peg | -
CLCXB_C_GLC_GLCAASE: Carboxycelecoxib Glucuronide beta-glucuronidase | Carboxycelecoxib Glucuronide + H2O => Carboxycelecoxib + D-glucuronate + H+ | cytosol | - | 1005452.3.2421_56.peg or 1005452.3.2422_56.peg | -
CLCXB_GLC_GLCAASE: Celecoxib Glucuronide beta-glucuronidase | Celecoxib Glucuronide + H2O => Celecoxib + D-glucuronate | cytosol | - | 1005452.3.2421_56.peg or 1005452.3.2422_56.peg | -
CLOBI_GLC_GLCAASE: Clopidogrel Acyl-Beta-D-Glucuronide beta-glucuronidase | Clopidogrel Acyl-Beta-D-Glucuronide + H2O => Clopidogrel Carboxylic Acid + D-glucuronate | cytosol | - | 1005452.3.2421_56.peg or 1005452.3.2422_56.peg | -
CVM1GLUC_GLCAASE: cerivastatin-M1-glucuronide beta-glucuronidase | cerivastatin-M1-glucuronide + H2O => cerivastatin-M1 + D-glucuronate | cytosol | - | 1005452.3.2421_56.peg or 1005452.3.2422_56.peg | -
CVM23GLUC_GLCAASE: cerivastatin-M23-glucuronide beta-glucuronidase | cerivastatin-M23-glucuronide + H2O => cerivastatin-M23 + D-glucuronate | cytosol | - | 1005452.3.2421_56.peg or 1005452.3.2422_56.peg | -
CZP_NRepp: Clonazepam Microbiota nitroreduction, periplasmatic | Clonazepam [periplasm] + 3 H+ [cytosol] + 3 NADPH [cytosol] <=> 7-Aminoclonazepam [periplasm] + 2 H2O [cytosol] + 3 NADP+ [cytosol] | several | - | - | -
DAA_GLC_GLCAASE: Deaminated Amiodarone Glucuronide (M14) beta-glucuronidase | Deaminated Amiodarone Glucuronide (M14) + H2O => Deaminated Amiodarone (M5) + D-glucuronate | cytosol | - | 1005452.3.2421_56.peg or 1005452.3.2422_56.peg | -
DCF_GLC_GLCAASE: Diclofenac Acyl Glucuronide beta-glucuronidase | Diclofenac Acyl Glucuronide + H2O => Diclofenac + D-glucuronate + H+ | cytosol | - | 1005452.3.2421_56.peg or 1005452.3.2422_56.peg | -
DDEA_GLC_GLCAASE: Di-N-Desethylamiodarone Glucuronide Conjugate (DDEA_Glc) beta-glucuronidase | Di-N-Desethylamiodarone Glucuronide Conjugate (DDEA_Glc) + H2O => Di-N-Desethylamiodarone (DDEA) + D-glucuronate | cytosol | - | 1005452.3.2421_56.peg or 1005452.3.2422_56.peg | -
DES_ASTZL_GLC_GLCAASE: Desmethylastemozole Glucuronide beta-glucuronidase | Desmethylastemozole Glucuronide + H2O => Desmethylastemizole + D-glucuronate | cytosol | - | 1005452.3.2421_56.peg or 1005452.3.2422_56.peg | -
DIGOXIN_GLC_GLCAASE: Digoxin 16-Glucuronide beta-glucuronidase | Digoxin 16-Glucuronide + H2O => Digoxin + D-glucuronate + H+ | cytosol | - | 1005452.3.2421_56.peg or 1005452.3.2422_56.peg | -
DLB_GLC_GLCAASE: Deleobuvir Glucuronide beta-glucuronidase | Deleobuvir Glucuronide + H2O => Deleobuvir + D-glucuronate + 2 H+ | cytosol | - | 1005452.3.2421_56.peg or 1005452.3.2422_56.peg | -
DNPZ_M11_GLCAASE: Donepezil Metabolite M11 beta-glucuronidase | Donepezil Metabolite M11 + H2O => 6-O-Desmethyldonepezil + D-glucuronate | cytosol | - | 1005452.3.2421_56.peg or 1005452.3.2422_56.peg | -
DNPZ_M12_GLCAASE: Donepezil Metabolite M12 beta-glucuronidase | Donepezil Metabolite M12 + H2O => 5-O-Desmethyl Donepezil + D-glucuronate | cytosol | - | 1005452.3.2421_56.peg or 1005452.3.2422_56.peg | -
DNPZ_M13_GLCAASE: Donepezil Metabolite M13 beta-glucuronidase | Donepezil Metabolite M13 + H2O => Donepezil Metabolite M9 + D-glucuronate | cytosol | - | 1005452.3.2421_56.peg or 1005452.3.2422_56.peg | -
DNPZ_M14_GLCAASE: Donepezil Metabolite M14 beta-glucuronidase | Donepezil Metabolite M14 + H2O => Donepezil Metabolite M9 + D-glucuronate | cytosol | - | 1005452.3.2421_56.peg or 1005452.3.2422_56.peg | -
DOH_ETR_GLC_GLCAASE: Etravarine Dihydroxylated Glucuronide beta-glucuronidase | Etravarine Dihydroxylated Glucuronide + H2O => Etravarine Dihydroxylated (M4, M5, M6) + D-glucuronate + H+ | cytosol | - | 1005452.3.2421_56.peg or 1005452.3.2422_56.peg | -
DOH_VCZ_GLC_GLCAASE: Dihydroxyvoriconazole Glucuronide beta-glucuronidase | Dihydroxyvoriconazole Glucuronide + H2O => Dihydroxyvoriconazole + D-glucuronate + H+ | cytosol | - | 1005452.3.2421_56.peg or 1005452.3.2422_56.peg | -
DXO_GLC_GLCAASE: Dextrorphan O-Glucuronide beta-glucuronidase | Dextrorphan O-Glucuronide + H2O => Dextrorphan + D-glucuronate + H+ | cytosol | - | 1005452.3.2421_56.peg or 1005452.3.2422_56.peg | -
EFV_GLC_GLCAASE: Efavirenz Glucuronide beta-glucuronidase | Efavirenz Glucuronide + H2O => Efavirenz + D-glucuronate + H+ | cytosol | - | 1005452.3.2421_56.peg or 1005452.3.2422_56.peg | -
ELTR_GLC_GLCAASE: Eltrombopag Glucuronide (M2) beta-glucuronidase | Eltrombopag Glucuronide (M2) + H2O => Eltrombopag + D-glucuronate + H+ | cytosol | - | 1005452.3.2421_56.peg or 1005452.3.2422_56.peg | -
ELTR_M4_GLCAASE: Eltrombopag M4 (Glucuronide Conjugate) beta-glucuronidase | Eltrombopag M4 (Glucuronide Conjugate) + H2O => D-glucuronate + H+ + Sb_Y (Intermediate Of M4) | cytosol | - | 1005452.3.2421_56.peg or 1005452.3.2422_56.peg | -
ESTRADIOLGLC_GLCAASE: Estradiol-17-glucuronide beta-glucuronidase | 17beta-estradiol 3-glucosiduronic acid + H2O => Estradiol c + D-glucuronate + H+ | cytosol | - | 1005452.3.2421_56.peg or 1005452.3.2422_56.peg | -
ESTRIOLGLC_GLCAASE: Estriol-16-glucuronide beta-glucuronidase | 16-Glucuronide-estriol + H2O => Estriol c + D-glucuronate + H+ | cytosol | - | 1005452.3.2421_56.peg or 1005452.3.2422_56.peg | -
ESTRONEGLC_GLCAASE: Estrone-3-glucuronide beta-glucuronidase | estrone 3-glucosiduronic acid + H2O => Estrone cytosol + D-glucuronate + H+ | cytosol | - | 1005452.3.2421_56.peg or 1005452.3.2422_56.peg | -
EZTMB_GLC_GLCAASE: Ezetimibe Glucuronide beta-glucuronidase | Ezetimibe Glucuronide + H2O => Ezetimibe + D-glucuronate | cytosol | - | 1005452.3.2421_56.peg or 1005452.3.2422_56.peg | -
FCSND: Cytosine Deaminase (5-Fluorocytosine) | 5-Fluorocytosine + H2O + H+ => 5-Fluorouracil + Ammonium | cytosol | - | 1005452.3.693.peg | -
FCSNDepp: Cytosine Deaminase (5-Fluorocytosine), periplasmatic | 5-Fluorocytosine + H2O + H+ => 5-Fluorouracil + Ammonium | periplasm | - | - | -
FVSGLUC_GLCAASE: fluvstatin-glucuronide beta-glucuronidase | fluvstatin-glucuronide + H2O => fluvastatin + D-glucuronate | cytosol | - | 1005452.3.2421_56.peg or 1005452.3.2422_56.peg | -
FVSTETGLU_GLCAASE: des-isopropyl-dihydro-fluvastatin-tetranor-glucuronide beta-glucuronidase | des-isopropyl-dihydro-fluvastatin-tetranor-glucuronide + H2O => des-isopropyl-dihydro-fluvastatin-tetranor + D-glucuronate | cytosol | - | 1005452.3.2421_56.peg or 1005452.3.2422_56.peg | -
GLTMN_GLC_GLCAASE: Galantamine Glucuronide beta-glucuronidase | Galantamine Glucuronide + H2O => D-glucuronate + Galantamine | cytosol | - | 1005452.3.2421_56.peg or 1005452.3.2422_56.peg | -
GMFL_GLC_GLCAASE: Gemfibrozil 1-O-Beta-Glucuronide beta-glucuronidase | Gemfibrozil 1-O-Beta-Glucuronide + H2O => D-glucuronate + Gemfibrozil + H+ | cytosol | - | 1005452.3.2421_56.peg or 1005452.3.2422_56.peg | -
GMFL_MIII_GLC_GLCAASE: M3 Glucuronide beta-glucuronidase | M3 Glucuronide + H2O => D-glucuronate + Gemfibrozil M3 (Benzoic Acid Metabolite) + H+ | cytosol | - | 1005452.3.2421_56.peg or 1005452.3.2422_56.peg | -